One carbon pool by folate in Butyricicoccus sp. N54.MGS-46
Subsystem of 1828556.0 (lanl/friendlyNets), a genome-scale metabolic model of Butyricicoccus sp. N54.MGS-46. It holds 9 reactions and 8 genes.
The model file names no subsystems; reactions are grouped by the subsystem or pathway that their identifiers have in BiGG, VMH, KEGG or MetaCyc, so a group may be only a fragment of its pathway.

1. 5-methyltetrahydrofolate:NADP+ oxidoreductase, EC 1.5.1.20
   5-Methyltetrahydrofolate + NADP <-> 5-10-Methylenetetrahydrofolate + NADPH + H+  (cytosol)
   Genes: WP_270476968.1 or WP_118359370.1

2. 5,10-methylenetetrahydrofolate:NADP+ oxidoreductase, EC 1.5.1.5
   NADP + 5-10-Methylenetetrahydrofolate <-> 5-10-Methenyltetrahydrofolate + NADPH  (cytosol)
   Genes: WP_118480937.1

3. 5,10-Methenyltetrahydrofolate 5-hydrolase(decyclizing), EC 3.5.4.9
   H2O + 5-10-Methenyltetrahydrofolate <-> H+ + 10-Formyltetrahydrofolate  (cytosol)
   Genes: WP_118480937.1

4. rxn03005, EC 2.1.2.2
   N-Formyl-GAR + 2 H+ + Tetrahydrofolate <-> GAR + H2O + 5-10-Methenyltetrahydrofolate  (cytosol)
   Genes: WP_118360631.1

5. S-Aminomethyldihydrolipoylprotein:(6S)-tetrahydrofolate aminomethyltransferase (ammonia-forming), EC 2.1.2.10
   H2O + 5-10-Methenyltetrahydrofolate <-> H+ + 5-Formyltetrahydrofolate  (cytosol)
   Genes: WP_110436868.1 or WP_118478534.1

6. 5-Formyltetrahydrofolate cyclo-ligase (ADP-forming), EC 6.3.3.2
   5-Formyltetrahydrofolate + ATP -> ADP + Phosphate + 5-10-Methenyltetrahydrofolate  (cytosol)
   Genes: WP_270478635.1

7. Dihydrofolate:NADP+ oxidoreductase, EC 1.5.1.3
   Folate + NADPH + H+ -> NADP + Dihydrofolate  (cytosol)

8. 5,6,7,8-Tetrahydrofolate:NADP+ oxidoreductase, EC 1.5.1.3
   NADPH + H+ + Dihydrofolate -> NADP + Tetrahydrofolate  (cytosol)

9. Formate:tetrahydrofolate ligase (ADP-forming), EC 6.3.4.3
   ATP + Formate + Tetrahydrofolate -> ADP + Phosphate + 10-Formyltetrahydrofolate  (cytosol)
   Genes: WP_118478856.1